AGORA2 Vibrio mimicus SX 4: Cell wall biosynthesis
Organism: Vibrio mimicus SX 4
29 reactions and 32 genes.

1. dTDP-4-amino-4,6-dideoxy-D-glucose ammonia-lyase(dTDP-3-oxo-4,6-dideoxy-D-glucose-forming) (ADDGAL)
   dTDP-4-amino-4,6-dideoxy-D-galactose <-> dTDP-3-oxo-4,6-dideoxy-D-glucose + Ammonium  (cytosol)
   Genes: WP_000492596.1 or SX4_RS04100

2. R07384 (CDPEAS)
   CMP + 2 H+ + Plasmenylethanolamine <-> 1-Alkenyl-2-acylglycerol + CDP-ethanolamine(1-)  (cytosol)
   Genes: mraY [WP_000587846.1] or SX4_RS15295

3. Ethanolamine ammonia-lyase (ETHAAL), EC 4.3.1.7
   Ethanolamine -> Acetaldehyde + Ammonium  (cytosol)
   Genes: purB [WP_000423490.1] or SX4_RS13815

4. Ethanolamine phosphorylase (ETHAP), EC 4.99.1.-
   Ethanolamine + phosphate -> (2-Aminoethyl)phosphonate + Hydrogen peroxide  (cytosol)
   Genes: SX4_RS03950

5. glucosamine-1-phosphate N-acetyltransferase (G1PACT), EC 2.3.1.157
   Acetyl-CoA + D-Glucosamine 1-phosphate -> N-Acetyl-D-glucosamine 1-phosphate + CoA + H+  (cytosol)
   Genes: SX4_RS01145 and SX4_RS01145

6. glutamine synthetase (uaaAgld) (GLNSP1), EC 6.3.1.2
   ATP + Ammonium + Undecaprenyl-diphospho-N-acetylmuramoyl-(N-acetylglucosamine)-L-alanyl-D-glutamyl-L-lysyl-D-alanyl-D-alanine -> ADP + H+ + phosphate + Undecaprenyl-diphospho-N-acetylmuramoyl-(N-acetylglucosamine)-L-alanyl-D-glutaminyl-L-lysyl-D-alanyl-D-alanine  (cytosol)
   Genes: SX4_RS07915

7. Hexadecanoyl(palmitoyl)-glycerol-3-phosphate O-acyltransferase (HDG3PACT)
   Glycerol 3-phosphate + fa6coa,Iso-C16:0 CoA Isohexadecanoyl-CoA <-> 1-hexadecanoyl-sn-glycerol 3-phosphate + CoA  (cytosol)
   Genes: (SX4_RS01790 or plsY [WP_000188016.1]) or (SX4_RS06715 and SX4_RS17105)

8. phosphoglucosamine mutase (PGAMT), EC 5.4.2.10
   D-Glucosamine 1-phosphate <-> D-Glucosamine 6-phosphate  (cytosol)
   Genes: SX4_RS06145 or WP_001281056.1

9. Stearoyl-glycerol-3-phosphate O-acyltransferase (SGAT)
   Glycerol 3-phosphate + Stearoyl-CoA (n-C18:0CoA) -> 1-octadecanoyl-sn-glycerol 3-phosphate + CoA  (cytosol)
   Genes: (plsY [WP_000188016.1] or SX4_RS01790) or (SX4_RS17105 and SX4_RS06715)

10. Tetradecanoyl-CoA(myristoyl)-glycerol-3-phosphate O-acyltransferase (TDG3PACT)
   Glycerol 3-phosphate + Tetradecanoyl-CoA (n-C14:0CoA) <-> 1-tetradecanoyl-sn-glycerol 3-phosphate + CoA  (cytosol)
   Genes: (plsY [WP_000188016.1] or SX4_RS01790) or (SX4_RS06715 and SX4_RS17105)

11. DTDP-4-Dehydrorhamnose 3, 5-Epimerase (TDPDRE), EC 5.1.3.13
   dTDP-4-dehydro-6-deoxy-alpha-D-glucose(2-) -> dTDP-4-dehydro-6-deoxy-L-mannose(2-)  (cytosol)

12. Teichoic acid D-alanine substituted export (TECAAE)
   Peptidoglycan polymer (n-1 subunits) + Prenol-45n teichoic acid-alanine substituted <-> glycerol teichoic acid (n=45), linked, D-ala substituted + Undecaprenyl phosphate  (cytosol)
   Genes: SX4_RS04560 and unknown gene

13. phospho-N-acetylmuramoyl-pentapeptide-transferase (gamma-glutamate) (PAPPT2), EC 2.7.8.13
   UDP-N-acetylmuramoyl-L-alanyl-gamma-D-glutamyl-L-lysyl-D-alanyl-D-alanine + Undecaprenyl phosphate -> Undecaprenyl-diphospho-N-acetylmuramoyl-L-alanyl-gamma-D-glutamyl-L-lysyl-D-alanyl-D-alanine + UMP  (cytosol)
   Genes: mraY [WP_000587846.1] or SX4_RS15295

14. UDP-N-acetylglucosamine-N-acetylmuramyl-(pentapeptide)pyrophosphoryl-undecaprenol N-acetylglucosamine transferase (UAGPT2), EC 2.4.1.227
   Undecaprenyl-diphospho-N-acetylmuramoyl-L-alanyl-gamma-D-glutamyl-L-lysyl-D-alanyl-D-alanine + UDP-N-acetyl-alpha-D-glucosamine(2-) -> H+ + Undecaprenyl-diphospho-N-acetylmuramoyl-(N-acetylglucosamine)-L-alanyl-gamma-D-glutamyl-L-lysyl-D-alanyl-D-alanine + UDP  (cytosol)
   Genes: WP_001043216.1 or SX4_RS15310

15. glutamine synthetase (uaaGgla) (GLNSP2), EC 6.3.1.2
   ATP + Ammonium + Undecaprenyl-diphospho-N-acetylmuramoyl-(N-acetylglucosamine)-L-alanyl-gamma-D-glutamyl-L-lysyl-D-alanyl-D-alanine -> ADP + H+ + phosphate + Undecaprenyl-diphospho-N-acetylmuramoyl-(N-acetylglucosamine)-L-alanyl-D-isoglutaminyl-L-lysyl-D-alanyl-D-alanine  (cytosol)
   Genes: SX4_RS07915

16. phospho-N-acetylmuramoyl-pentapeptide-transferase (meso-2,6-diaminopimelate) (PAPPT3), EC 2.7.8.13
   Undecaprenyl phosphate + UDP-N-acetylmuramoyl-L-alanyl-D-glutamyl-meso-2,6-diaminopimeloyl-D-alanyl-D-alanine -> Undecaprenyl-diphospho-N-acetylmuramoyl-L-alanyl-D-glutamyl-meso-2,6-diaminopimeloyl-D-alanyl-D-alanine + UMP  (cytosol)
   Genes: mraY [WP_000587846.1] or SX4_RS15295

17. UDP-N-acetylglucosamine-N-acetylmuramyl-(pentapeptide)pyrophosphoryl-undecaprenol N-acetylglucosamine transferase (UAGPT3), EC 2.4.1.227
   UDP-N-acetyl-alpha-D-glucosamine(2-) + Undecaprenyl-diphospho-N-acetylmuramoyl-L-alanyl-D-glutamyl-meso-2,6-diaminopimeloyl-D-alanyl-D-alanine -> H+ + Undecaprenyl-diphospho-N-acetylmuramoyl-(N-acetylglucosamine)-L-ala-D-glu-meso-2,6-diaminopimeloyl-D-ala-D-ala + UDP  (cytosol)
   Genes: WP_001043216.1 or SX4_RS15310

18. glutamine synthetase (uaagmda) (GLNSP3), EC 6.3.1.2
   ATP + Ammonium + Undecaprenyl-diphospho-N-acetylmuramoyl-(N-acetylglucosamine)-L-ala-D-glu-meso-2,6-diaminopimeloyl-D-ala-D-ala -> ADP + H+ + phosphate + Undecaprenyl-diphospho-N-acetylmuramoyl-(N-acetylglucosamine)-L-alanyl-D-glutaminyl-meso-2,6-diaminopimeloyl-D-alanyl-D-alanine  (cytosol)
   Genes: SX4_RS07915

19. Peptidoglycan subunit synthesis (PEPGLY)
   Peptidoglycan polymer (n-1 subunits) + H+ + Undecaprenyl-diphospho-N-acetylmuramoyl-(N-acetylglucosamine)-L-ala-D-glu-meso-2,6-diaminopimeloyl-D-ala-D-ala -> Peptidoglycan polymer (n subunits) + CO2 + Undecaprenyl diphosphate  (cytosol)
   Genes: SX4_RS06320 or SX4_RS07405

20. undecaprenyl-diphosphatase (UDCPDP), EC 3.6.1.27
   H2O + Undecaprenyl diphosphate -> H+ + phosphate + Undecaprenyl phosphate  (cytosol)
   Genes: SX4_RS06700 or DYA86_RS10975 [WP_000119805.1]

21. Teichoic acid glucose substituted export (TECAGE)
   Peptidoglycan polymer (n-1 subunits) + Prenol-45n teichoic acid-glucose substituted <-> glycerol teichoic acid (n=45), linked, glucose substituted + Undecaprenyl phosphate  (cytosol)
   Genes: SX4_RS04560 and unknown gene

22. Teichoic acid unsubstituted export (TECAUE)
   Peptidoglycan polymer (n-1 subunits) + Prenol-45n teichoic acid <-> glycerol teichoic acid (n=45), linked, unsubstituted + Undecaprenyl phosphate  (cytosol)
   Genes: unknown gene and SX4_RS04560

23. UDP-N-acetylenolpyruvoylglucosamine reductase (UAPGR), EC 1.1.1.158
   H+ + NADPH + UDP-N-acetyl-3-O-(1-carboxyvinyl)-D-glucosamine -> NADP+ + UDP-N-acetylmuramate  (cytosol)
   Genes: WP_001166849.1 or SX4_RS00100

24. UDP-N-acetylmuramoyl-L-alanine synthetase (UAMAS), EC 6.3.2.8
   L-alanine + ATP + UDP-N-acetylmuramate -> ADP + H+ + phosphate + UDP-N-acetylmuramoyl-L-alanine  (cytosol)
   Genes: SX4_RS15315 or WP_001243130.1

25. UDP-N-acetylmuramoyl-L-alanyl-D-glutamate synthetase (UAMAGS), EC 6.3.2.9
   ATP + D-Glutamate + UDP-N-acetylmuramoyl-L-alanine -> ADP + H+ + phosphate + UDP-N-acetylmuramoyl-L-alanyl-D-glutamate  (cytosol)
   Genes: SX4_RS15300 or WP_000376394.1

26. UDP-N-acetylmuramoyl-L-alanyl-D-glutamate:L-lysine ligase (AMAGLL)
   ATP + L-lysine + UDP-N-acetylmuramoyl-L-alanyl-D-glutamate <-> ADP + H+ + phosphate + UDP-N-acetylmuramoyl-L-alanyl-alpha-D-glutamyl-L-lysine  (cytosol)
   Genes: WP_000132463.1 or SX4_RS14930

27. UDP-N-acetylmuramoyl-L-alanyl-D-glutamyl-meso-2,6-diaminopimelate synthetase (UAAGDS), EC 6.3.2.13
   meso-2,6-Diaminoheptanedioate + ATP + UDP-N-acetylmuramoyl-L-alanyl-D-glutamate -> ADP + H+ + phosphate + UDP-N-acetylmuramoyl-L-alanyl-D-gamma-glutamyl-meso-2,6-diaminopimelate  (cytosol)
   Genes: SX4_RS15285

28. UDP-N-acetylmuramoyl-L-alanyl-D-glutamyl-meso-2,6-diaminopimeloyl-D-alanyl-D-alanine synthetase (UGMDDS), EC 6.3.2.15
   D-Alanyl-D-alanine + ATP + UDP-N-acetylmuramoyl-L-alanyl-D-gamma-glutamyl-meso-2,6-diaminopimelate -> ADP + H+ + phosphate + UDP-N-acetylmuramoyl-L-alanyl-D-glutamyl-meso-2,6-diaminopimeloyl-D-alanyl-D-alanine  (cytosol)

29. Undecaprenyl diphosphate synthase (UDCPDPS), EC 2.5.1.31
   Farnesyl diphosphate + 8 Isopentenyl diphosphate -> 8 Diphosphate + Undecaprenyl diphosphate  (cytosol)
   Genes: SX4_RS15935

Genes: WP_000492596.1, SX4_RS04100, WP_000132463.1, SX4_RS14930, mraY, SX4_RS15295, purB, SX4_RS13815, SX4_RS03950, SX4_RS01145, SX4_RS07915, SX4_RS01790, plsY, SX4_RS06715, SX4_RS17105, SX4_RS06320, SX4_RS07405, SX4_RS06145, WP_001281056.1, SX4_RS04560, SX4_RS15285, WP_001043216.1, SX4_RS15310, SX4_RS15300, WP_000376394.1, SX4_RS15315, WP_001243130.1, WP_001166849.1, SX4_RS00100, SX4_RS06700, DYA86_RS10975, SX4_RS15935